AGORA2 Streptococcus agalactiae FSL S3 277: Glycine, serine, alanine, and threonine metabolism
Organism: Streptococcus agalactiae FSL S3 277
17 reactions and 19 genes.

1. O3-Acetyl-L-serine acetate-lyase (adding 3,4-dihydroxypyridin-1-yl) (ALSAR)
   3,4-Dihydroxypyridine + O-Acetyl-L-serine <=> 3-(3,4-Dihydroxypyridin-1-yl)-L-alanine + Acetate + 2 H+  (cytosol)
   Genes: WP_000262517.1 or SAG0021_RS115210

2. aspartate kinase, irreversible (ASPKi)
   L-aspartate + ATP => 4-Phospho-L-aspartate + ADP  (cytosol)
   Genes: 1154781.3.1738.peg

3. aspartate-semialdehyde dehydrogenase (ASAD), EC 1.2.1.11
   L-Aspartate 4-semialdehyde + NADP+ + phosphate <=> 4-Phospho-L-aspartate + H+ + NADPH  (cytosol)
   Genes: 1154781.3.1270_2.peg

4. choline dehydrogenase (CHOLD), EC 1.1.1.-, 1.1.1.1
   Choline + NAD+ => betaine aldehyde + H+ + NADH  (cytosol)
   Genes: SAG0021_RS121970 or SAG0021_RS121965 or WP_001200715.1 or SAG0021_RS117745

5. glycine cleavage complex (GCCb), EC 2.1.2.10
   S-Aminomethyldihydrolipoylprotein + 5,6,7,8-Tetrahydrofolate => Dihydrolipolprotein + 5,10-Methylenetetrahydrofolate + Ammonium  (cytosol)
   Genes: WP_000717515.1 or SAG0021_RS122095

6. Glycine Hydroxymethyltransferase, Reversible (GHMT2r), EC 2.1.2.1
   L-serine + 5,6,7,8-Tetrahydrofolate <=> Glycine + H2O + 5,10-Methylenetetrahydrofolate  (cytosol)
   Genes: 1154781.3.602.peg

7. glycerate dehydrogenase (GLYD), EC 1.1.1.29
   H+ + 3-hydroxypyruvate + NADH <=> D-glycerate + NAD+  (cytosol)
   Genes: SAG0021_RS118225 or SAG0021_RS118225 or SAG0021_RS118225

8. Glycerate dehydrogenase (NADP) (GLYDy), EC 1.1.1.79, 1.1.1.81
   H+ + 3-hydroxypyruvate + NADPH <=> D-glycerate + NADP+  (cytosol)
   Genes: SAG0021_RS118225 or SAG0021_RS118225

9. homoserine dehydrogenase (NADH) (HSDx), EC 1.1.1.3
   L-homoserine + NAD+ <=> L-Aspartate 4-semialdehyde + H+ + NADH  (cytosol)
   Genes: 1154781.3.1793.peg

10. homoserine dehydrogenase (NADPH) (HSDy), EC 1.1.1.3
   L-homoserine + NADP+ <=> L-Aspartate 4-semialdehyde + H+ + NADPH  (cytosol)
   Genes: 1154781.3.1793.peg

11. homoserine kinase (HSK), EC 2.7.1.39
   ATP + L-homoserine => ADP + H+ + O-phosphonato-L-homoserine(2-)  (cytosol)
   Genes: 1154781.3.1792_6.peg

12. Threonine Synthase (THRS), EC 4.2.3.1
   H2O + O-phosphonato-L-homoserine(2-) => phosphate + L-threonine  (cytosol)
   Genes: 1154781.3.306.peg

13. Threonine aldolase (THRAi)
   L-threonine => Acetaldehyde + Glycine  (cytosol)
   Genes: 1154781.3.2070.peg

14. L-Threonine Deaminase (THRD_L), EC 4.3.1.19
   L-threonine => 2-Oxobutanoate + Ammonium  (cytosol)

15. 3-Phospho-D-glycerateNAD+ 2-oxidoreductase (PGCDr), EC 1.1.1.95
   3-Phospho-D-glycerate + NAD+ <=> 3-phosphonatooxypyruvate(3-) + H+ + NADH  (cytosol)
   Genes: 1154781.3.1691.peg

16. Phosphoserine Transaminase (PSERT), EC 2.6.1.52
   3-phosphonatooxypyruvate(3-) + L-glutamate => 2-Oxoglutarate + O-Phospho-L-serine  (cytosol)
   Genes: 1154781.3.1689_2.peg

17. Phosphoserine Phosphatase (L-Serine) (PSP_L), EC 3.1.3.3
   H2O + O-Phospho-L-serine => phosphate + L-serine  (cytosol)
   Genes: 1154781.3.718_4.peg

Genes: WP_000262517.1, SAG0021_RS115210, 1154781.3.1270_2.peg, 1154781.3.1738.peg, SAG0021_RS121970, SAG0021_RS121965, WP_001200715.1, SAG0021_RS117745, WP_000717515.1, SAG0021_RS122095, 1154781.3.602.peg, SAG0021_RS118225, 1154781.3.1793.peg, 1154781.3.1792_6.peg, 1154781.3.1691.peg, 1154781.3.1689_2.peg, 1154781.3.718_4.peg, 1154781.3.2070.peg, 1154781.3.306.peg